1549855.20 (emmamglass/ProbioticsAndWomensHealth): Glyoxylate and dicarboxylate metabolism
Organism: Haematospirillum jordaniae
12 reactions and 21 genes.
The model file names no subsystems; reactions are grouped by the subsystem or pathway that their identifiers have in BiGG, VMH, KEGG or MetaCyc, so a group may be only a fragment of its pathway.
Identifiers like paec:M802_4366 are KEGG genes, often of other species, which seem to stand in for this genome's matching genes.

1. CAT (rxn31381_c), EC 1.11.1.21, 1.11.1.6
   2 H2O2 -> 2 H2O + O2  (cytosol)
   Genes: paec:M802_4366

2. (3R)-3-Hydroxybutanoyl-CoA hydro-lyase (rxn30763_c), EC 4.2.1.55
   (R)-3-Hydroxybutanoyl-CoA <-> H2O + Crotonyl-CoA  (cytosol)
   Genes: hjo:AY555_01840

3. Hydroxypyruvate Aldose-Ketose-Isomerase (rxn01015_c), EC 5.3.1.22
   Hydroxypyruvate <-> Tartronate semialdehyde  (cytosol)
   Genes: halo:BWR19_00375

4. Phosphoglycolate Phosphatase, Glyoxysomal (rxn35247_c), EC 3.1.3.18
   2-Phosphoglycolate + H2O -> Phosphate + Glycolate  (cytosol)
   Genes: hjo:AY555_08300 or hjo:AY555_00815

5. Glycolate dehydrogenase (NAD) (rxn34300_c), EC 1.1.1.26, 1.1.1.29, 1.1.99.14
   NAD + Glycolate <-> Glyoxalate + NADH + H+  (cytosol)
   Genes: hjo:AY555_03985

6. Glyoxylate Reductase (Nadp+) (rxn32871_c), EC 1.1.1.26, 1.1.1.79
   NADP + Glycolate <-> NADPH + Glyoxalate + H+  (cytosol)
   Genes: hjo:AY555_06020

7. 2-Keto-4-Hydroxyglutaric Aldolase (rxn18964_c), EC 4.1.3.16, 4.1.3.42
   4-Hydroxy-2-oxoglutarate <-> Pyruvate + Glyoxalate  (cytosol)
   Genes: hjo:AY555_11205

8. (R)-3-Hydroxybutanoyl-CoA:NADP+ oxidoreductase (rxn01453_c), EC 1.1.1.36
   (R)-3-Hydroxybutanoyl-CoA + NADP <-> NADPH + H+ + Acetoacetyl-CoA  (cytosol)
   Genes: hjo:AY555_01910

9. Formyltetrahydrofolate Hydrolase (rxn32194_c), EC 3.5.1.10
   H2O + 10-Formyltetrahydrofolate <-> Formate + H+ + Tetrahydrofolate  (cytosol)
   Genes: hjo:AY555_05070

10. Nad+ Oxidoreductase (rxn33328_c), EC 1.17.1.9, 1.2.1.2
   Formate + NAD -> NADH + CO2  (cytosol)
   Genes: cari:FNU76_21955 or spht:K426_23179 or hco:LOKO_00461

11. Aminomethyltransferase (rxn19763_c), EC 1.4.4.2, 1.8.1.4, 2.1.2.10
   NAD + Glycine + Tetrahydrofolate <-> NADH + CO2 + NH3 + 5-10-Methylenetetrahydrofolate  (cytosol)
   Genes: hjo:AY555_02510 or hjo:AY555_08090 or hjo:AY555_02520 or hjo:AY555_02515 or hjo:AY555_02525 or hjo:AY555_04780 or nio:NITINOP_1918

12. (2S)-ethylmalonyl-CoA epimerase (rxn16825_c), EC 5.1.99.1
   Ethylmalonyl-CoA <-> (2R)-ethylmalonyl-CoA  (cytosol)
   Genes: hjo:AY555_08675